Reactions with no subsystem in Leptotrichia wadei DSM 19758
Subsystem of EMBL GEMs Leptotrichia wadei DSM 19758, a genome-scale metabolic model of Leptotrichia wadei DSM 19758. It holds 12 reactions and 10 genes.

1. Alcohol dehydrogenase (ethanol, NADP), EC 1.1.1.71
   Acetaldehyde + H+ + NADPH → Ethanol + NADP+  (cytosol)
   Genes: WP_026238971.1

2. NAD(P)H-flavin oxidoreductase, EC 1.5.1.39
   Reduced FMN + NADP+ → FMN + H+ + NADPH  (cytosol)
   Genes: FVE73_RS04015 [WP_018498721_1] and FVE73_RS00595 [WP_018499783_1]

3. Acetohydroxy acid isomeroreductase, EC 1.1.1.86
   (S)-2-Acetolactate + H+ + NADPH → (R)-2,3-Dihydroxy-3-methylbutanoate + NADP+  (cytosol)
   Genes: ilvC [WP_018498124_1]

4. Phosphoglycerate mutase, EC 5.4.2.12
   3-Phospho-D-glycerate ⇌ D-Glycerate 2-phosphate  (cytosol)
   Genes: gpmI [WP_018498476_1] or FVE73_RS01065 [WP_018499281_1]

5. SCYSSL
   2 Reduced glutathione + S-Sulfo-L-cysteine ⇌ L-Cysteine + Oxidized glutathione + H+ + Sulfite  (cytosol)

6. Biomass reaction
   0.000215957 10-Formyltetrahydrofolate + 0.497466 L-Alanine + 0.000215957 S-Adenosyl-L-methionine + 0.286451 L-Arginine + 0.233442 L-Asparagine + 0.233442 L-Aspartate + 52.4155 ATP + 0.00504062 Calcium + 0.00504062 Chloride + 0.000557809 CoA + 9.68419e-05 Co2+ + 0.129292 CTP + 0.000686609 Cu2+ + 0.0886878 L-Cysteine + 0.0253397 DATP + 0.0261638 DCTP + 0.0261638 DGTP + 0.0253397 DTTP + 0.000215957 FAD + 0.00650293 Fe2+ + 0.00756142 Fe3+ + 0.254849 L-Glutamine + 0.254849 L-Glutamate + 0.59329 Glycine + 0.208303 GTP + 47.0666 H2O + 0.0917461 L-Histidine + 0.281354 L-Isoleucine + 0.189029 Potassium + 0.436303 L-Leucine + 0.332324 L-Lysine + 0.148832 L-Methionine + 0.00840103 Magnesium + 0.000215957 5,10-Methylenetetrahydrofolate + 0.000669178 Mn2+ + 9.68419e-05 Menaquinol 8 + 0.00177318 NAD+ + 0.000432883 NADP+ + 0.179414 L-Phenylalanine + 0.214074 L-Proline + 0.000215957 Pyridoxal 5'-phosphate + 0.000215957 Riboflavin + 0.208977 L-Serine + 0.004201 Sulfate + 0.000215957 5,6,7,8-Tetrahydrofolate + 0.000215957 Thiamine diphosphate + 0.245675 L-Threonine + 0.0550478 L-Tryptophan + 0.133541 L-Tyrosine + 0.0968419 Undecaprenyl-diphospho-N-acetylmuramoyl-(N-acetylglucosamine)-L-ala-D-glu-meso-2,6-diaminopimeloyl-D-ala-D-ala + 0.139553 UTP + 0.409798 L-Valine + 0.000330231 Zinc → 52.2462 ADP + 52.2462 H+ + 52.242 Phosphate + 0.749462 Diphosphate  (cytosol)

7. Cystathionine g lyase
   H2O + L Cystathionine → 2-Oxobutanoate + L-Cysteine + Ammonium  (cytosol)
   Genes: FVE73_RS03665 [WP_018498649_1]

8. Cystathionine b lyase
   H2O + L Cystathionine → L-Homocysteine + Ammonium + Pyruvate  (cytosol)
   Genes: FVE73_RS03665 [WP_018498649_1]

9. Cystathionine b synthase
   L-Homocysteine + L-Serine → H2O + L Cystathionine  (cytosol)

10. Pyruvate synthase
   CoA + Pyruvate + Ferredoxin (oxidized form 4:2) ⇌ Acetyl-CoA + CO2 + H+ + Ferredoxin (reduced form 4:2)  (cytosol)
   Genes: nifJ [WP_018499666_1]

11. Hydroxymethylglutaryl CoA synthase (ir), EC 2.3.3.10
   Acetoacetyl-CoA + Acetyl-CoA + H2O → CoA + H+ + Hydroxymethylglutaryl CoA  (cytosol)
   Genes: WP_026239124.1

12. Hydroxymethylglutaryl CoA reductase (ir), EC 1.1.1.34
   2 H+ + 2 NADPH + Hydroxymethylglutaryl CoA → CoA + 2 NADP+ + R Mevalonate  (cytosol)
   Genes: FVE73_RS04790 [WP_018499648_1]

Genes: WP_026238971.1, FVE73_RS03665, FVE73_RS04015, FVE73_RS00595, FVE73_RS04790, WP_026239124.1, ilvC, gpmI, FVE73_RS01065, nifJ